Pathway: Metabolic pathways - Vibrio lentus (part 1 of 8)
KEGG pathway vle01100
Organism: Vibrio lentus (Prokaryotes > Bacteria > other Gammaproteobacteria > Vibrio)
Derived from the reference map by orthology, which does not show that the pathway is active here.
Class: Pathway map

## Fatty acid biosynthesis, elongation (module M00083, complete in this genome)
Step 1: Acetyl-[acyl-carrier protein] + Malonyl-[acyl-carrier protein] <=> Acetoacetyl-[acp]. Acetyl-[acyl-carrier protein] + Malonyl-[acyl-carrier protein] <=> Acetoacetyl-[acp] + CO2 + Acyl-carrier protein (R04355, EC 2.3.1.179, 2.3.1.41). Catalysed by 3-oxoacyl-[acyl-carrier-protein] synthase I: fabB (ISX51_05880), ISX51_10930; 3-oxoacyl-[acyl-carrier-protein] synthase II: fabF (ISX51_06505), ISX51_10915.
Step 2: Acetoacetyl-[acp] <=> (3R)-3-Hydroxybutanoyl-[acyl-carrier protein]. (3R)-3-Hydroxybutanoyl-[acyl-carrier protein] + NADP+ <=> Acetoacetyl-[acp] + NADPH + H+ (R04533, EC 1.1.1.100). Catalysed by 3-oxoacyl-[acyl-carrier protein] reductase: fabG (ISX51_06495), ISX51_07945, ISX51_10920.
Step 3: (3R)-3-Hydroxybutanoyl-[acyl-carrier protein] <=> But-2-enoyl-[acyl-carrier protein]. (3R)-3-Hydroxybutanoyl-[acyl-carrier protein] <=> But-2-enoyl-[acyl-carrier protein] + H2O (R04428, EC 4.2.1.59). Catalysed by 3-hydroxyacyl-[acyl-carrier protein] dehydratase / trans-2-decenoyl-[acyl-carrier protein] isomerase: fabA (ISX51_15565); 3-hydroxyacyl-[acyl-carrier-protein] dehydratase: fabZ (ISX51_05205).
Step 4: But-2-enoyl-[acyl-carrier protein] <=> Butyryl-[acp]. Butyryl-[acp] + NAD+ <=> But-2-enoyl-[acyl-carrier protein] + NADH + H+ (R04429, EC 1.3.1.9). Catalysed by enoyl-[acyl-carrier protein] reductase / trans-2-enoyl-CoA reductase (NAD+): ISX51_13215, ISX51_19035.
Step 5: Butyryl-[acp] + Malonyl-[acyl-carrier protein] <=> 3-Oxohexanoyl-[acp]. Butyryl-[acp] + Malonyl-[acyl-carrier protein] <=> 3-Oxohexanoyl-[acp] + CO2 + Acyl-carrier protein (R04952, EC 2.3.1.179, 2.3.1.41). Catalysed by 3-oxoacyl-[acyl-carrier-protein] synthase I: fabB, ISX51_10930; 3-oxoacyl-[acyl-carrier-protein] synthase II: fabF, ISX51_10915.
Step 6: 3-Oxohexanoyl-[acp] <=> (3R)-3-Hydroxyhexanoyl-[acyl-carrier protein]. (3R)-3-Hydroxyhexanoyl-[acyl-carrier protein] + NADP+ <=> 3-Oxohexanoyl-[acp] + NADPH + H+ (R04953, EC 1.1.1.100). Catalysed by 3-oxoacyl-[acyl-carrier protein] reductase: fabG, ISX51_07945, ISX51_10920.
Step 7: (3R)-3-Hydroxyhexanoyl-[acyl-carrier protein] <=> trans-Hex-2-enoyl-[acp]. (3R)-3-Hydroxyhexanoyl-[acyl-carrier protein] <=> trans-Hex-2-enoyl-[acp] + H2O (R04954, EC 4.2.1.59). Catalysed by 3-hydroxyacyl-[acyl-carrier protein] dehydratase / trans-2-decenoyl-[acyl-carrier protein] isomerase: fabA; 3-hydroxyacyl-[acyl-carrier-protein] dehydratase: fabZ.
Step 8: trans-Hex-2-enoyl-[acp] <=> Hexanoyl-[acp]. Hexanoyl-[acp] + NAD+ <=> trans-Hex-2-enoyl-[acp] + NADH + H+ (R04955, EC 1.3.1.9). Catalysed by enoyl-[acyl-carrier protein] reductase / trans-2-enoyl-CoA reductase (NAD+): ISX51_13215, ISX51_19035.
Step 9: Hexanoyl-[acp] + Malonyl-[acyl-carrier protein] <=> 3-Oxooctanoyl-[acp]. Hexanoyl-[acp] + Malonyl-[acyl-carrier protein] <=> 3-Oxooctanoyl-[acp] + CO2 + Acyl-carrier protein (R04957, EC 2.3.1.179, 2.3.1.41). Catalysed by 3-oxoacyl-[acyl-carrier-protein] synthase I: fabB, ISX51_10930; 3-oxoacyl-[acyl-carrier-protein] synthase II: fabF, ISX51_10915.
Step 10: 3-Oxooctanoyl-[acp] <=> (3R)-3-Hydroxyoctanoyl-[acyl-carrier protein]. (3R)-3-Hydroxyoctanoyl-[acyl-carrier protein] + NADP+ <=> 3-Oxooctanoyl-[acp] + NADPH + H+ (R04536, EC 1.1.1.100). Catalysed by 3-oxoacyl-[acyl-carrier protein] reductase: fabG, ISX51_07945, ISX51_10920.
Step 11: (3R)-3-Hydroxyoctanoyl-[acyl-carrier protein] <=> trans-Oct-2-enoyl-[acp]. (3R)-3-Hydroxyoctanoyl-[acyl-carrier protein] <=> trans-Oct-2-enoyl-[acp] + H2O (R04537, EC 4.2.1.59). Catalysed by 3-hydroxyacyl-[acyl-carrier protein] dehydratase / trans-2-decenoyl-[acyl-carrier protein] isomerase: fabA; 3-hydroxyacyl-[acyl-carrier-protein] dehydratase: fabZ.
Step 12: trans-Oct-2-enoyl-[acp] <=> Octanoyl-[acp]. Octanoyl-[acp] + NAD+ <=> trans-Oct-2-enoyl-[acp] + NADH + H+ (R04958, EC 1.3.1.9). Catalysed by enoyl-[acyl-carrier protein] reductase / trans-2-enoyl-CoA reductase (NAD+): ISX51_13215, ISX51_19035.
Step 13: Octanoyl-[acp] + Malonyl-[acyl-carrier protein] <=> 3-Oxodecanoyl-[acp]. Octanoyl-[acp] + Malonyl-[acyl-carrier protein] <=> 3-Oxodecanoyl-[acp] + CO2 + Acyl-carrier protein (R04960, EC 2.3.1.179, 2.3.1.41). Catalysed by 3-oxoacyl-[acyl-carrier-protein] synthase I: fabB, ISX51_10930; 3-oxoacyl-[acyl-carrier-protein] synthase II: fabF, ISX51_10915.
Step 14: 3-Oxodecanoyl-[acp] <=> (3R)-3-Hydroxydecanoyl-[acyl-carrier protein]. (3R)-3-Hydroxydecanoyl-[acyl-carrier protein] + NADP+ <=> 3-Oxodecanoyl-[acp] + NADPH (R04534, EC 1.1.1.100). Catalysed by 3-oxoacyl-[acyl-carrier protein] reductase: fabG, ISX51_07945, ISX51_10920.
Step 15: (3R)-3-Hydroxydecanoyl-[acyl-carrier protein] <=> trans-Dec-2-enoyl-[acp]. (3R)-3-Hydroxydecanoyl-[acyl-carrier protein] <=> trans-Dec-2-enoyl-[acp] + H2O (R04535, EC 4.2.1.59). Catalysed by 3-hydroxyacyl-[acyl-carrier protein] dehydratase / trans-2-decenoyl-[acyl-carrier protein] isomerase: fabA; 3-hydroxyacyl-[acyl-carrier-protein] dehydratase: fabZ.
Step 16: trans-Dec-2-enoyl-[acp] <=> Decanoyl-[acp]. Decanoyl-[acp] + NAD+ <=> trans-Dec-2-enoyl-[acp] + NADH + H+ (R04961, EC 1.3.1.9). Catalysed by enoyl-[acyl-carrier protein] reductase / trans-2-enoyl-CoA reductase (NAD+): ISX51_13215, ISX51_19035.
Step 17: Decanoyl-[acp] + Malonyl-[acyl-carrier protein] <=> 3-Oxododecanoyl-[acp]. Decanoyl-[acp] + Malonyl-[acyl-carrier protein] <=> 3-Oxododecanoyl-[acp] + CO2 + Acyl-carrier protein (R04963, EC 2.3.1.179, 2.3.1.41). Catalysed by 3-oxoacyl-[acyl-carrier-protein] synthase I: fabB, ISX51_10930; 3-oxoacyl-[acyl-carrier-protein] synthase II: fabF, ISX51_10915.
Step 18: 3-Oxododecanoyl-[acp] <=> (3R)-3-Hydroxydodecanoyl-[acyl-carrier protein]. (3R)-3-Hydroxydodecanoyl-[acyl-carrier protein] + NADP+ <=> 3-Oxododecanoyl-[acp] + NADPH + H+ (R04964, EC 1.1.1.100). Catalysed by 3-oxoacyl-[acyl-carrier protein] reductase: fabG, ISX51_07945, ISX51_10920.
Step 19: (3R)-3-Hydroxydodecanoyl-[acyl-carrier protein] <=> trans-Dodec-2-enoyl-[acp]. (3R)-3-Hydroxydodecanoyl-[acyl-carrier protein] <=> trans-Dodec-2-enoyl-[acp] + H2O (R04965, EC 4.2.1.59). Catalysed by 3-hydroxyacyl-[acyl-carrier protein] dehydratase / trans-2-decenoyl-[acyl-carrier protein] isomerase: fabA; 3-hydroxyacyl-[acyl-carrier-protein] dehydratase: fabZ.
Step 20: trans-Dodec-2-enoyl-[acp] <=> Dodecanoyl-[acyl-carrier protein]. Dodecanoyl-[acyl-carrier protein] + NAD+ <=> trans-Dodec-2-enoyl-[acp] + NADH + H+ (R04724, EC 1.3.1.9). Catalysed by enoyl-[acyl-carrier protein] reductase / trans-2-enoyl-CoA reductase (NAD+): ISX51_13215, ISX51_19035.
Step 21: Dodecanoyl-[acyl-carrier protein] + Malonyl-[acyl-carrier protein] <=> 3-Oxotetradecanoyl-[acp]. Dodecanoyl-[acyl-carrier protein] + Malonyl-[acyl-carrier protein] <=> 3-Oxotetradecanoyl-[acp] + CO2 + Acyl-carrier protein (R04726, EC 2.3.1.179, 2.3.1.41). Catalysed by 3-oxoacyl-[acyl-carrier-protein] synthase I: fabB, ISX51_10930; 3-oxoacyl-[acyl-carrier-protein] synthase II: fabF, ISX51_10915.
Step 22: 3-Oxotetradecanoyl-[acp] <=> (3R)-3-Hydroxytetradecanoyl-[acyl-carrier protein]. (3R)-3-Hydroxytetradecanoyl-[acyl-carrier protein] + NADP+ <=> 3-Oxotetradecanoyl-[acp] + NADPH + H+ (R04566, EC 1.1.1.100). Catalysed by 3-oxoacyl-[acyl-carrier protein] reductase: fabG, ISX51_07945, ISX51_10920.
Step 23: (3R)-3-Hydroxytetradecanoyl-[acyl-carrier protein] <=> trans-Tetradec-2-enoyl-[acp]. (3R)-3-Hydroxytetradecanoyl-[acyl-carrier protein] <=> trans-Tetradec-2-enoyl-[acp] + H2O (R04568, EC 4.2.1.59). Catalysed by 3-hydroxyacyl-[acyl-carrier protein] dehydratase / trans-2-decenoyl-[acyl-carrier protein] isomerase: fabA; 3-hydroxyacyl-[acyl-carrier-protein] dehydratase: fabZ.
Step 24: trans-Tetradec-2-enoyl-[acp] <=> Tetradecanoyl-[acp]. Tetradecanoyl-[acp] + NAD+ <=> trans-Tetradec-2-enoyl-[acp] + NADH + H+ (R04966, EC 1.3.1.9). Catalysed by enoyl-[acyl-carrier protein] reductase / trans-2-enoyl-CoA reductase (NAD+): ISX51_13215, ISX51_19035.
Step 25: Tetradecanoyl-[acp] + Malonyl-[acyl-carrier protein] <=> 3-Oxohexadecanoyl-[acp]. Tetradecanoyl-[acp] + Malonyl-[acyl-carrier protein] <=> 3-Oxohexadecanoyl-[acp] + CO2 + Acyl-carrier protein (R04968, EC 2.3.1.179, 2.3.1.41). Catalysed by 3-oxoacyl-[acyl-carrier-protein] synthase I: fabB, ISX51_10930; 3-oxoacyl-[acyl-carrier-protein] synthase II: fabF, ISX51_10915.
Step 26: 3-Oxohexadecanoyl-[acp] <=> (3R)-3-Hydroxypalmitoyl-[acyl-carrier protein]. (3R)-3-Hydroxypalmitoyl-[acyl-carrier protein] + NADP+ <=> 3-Oxohexadecanoyl-[acp] + NADPH + H+ (R04543, EC 1.1.1.100). Catalysed by 3-oxoacyl-[acyl-carrier protein] reductase: fabG, ISX51_07945, ISX51_10920.
Step 27: (3R)-3-Hydroxypalmitoyl-[acyl-carrier protein] <=> trans-Hexadec-2-enoyl-[acp]. (3R)-3-Hydroxypalmitoyl-[acyl-carrier protein] <=> trans-Hexadec-2-enoyl-[acp] + H2O (R04544, EC 4.2.1.59). Catalysed by 3-hydroxyacyl-[acyl-carrier protein] dehydratase / trans-2-decenoyl-[acyl-carrier protein] isomerase: fabA; 3-hydroxyacyl-[acyl-carrier-protein] dehydratase: fabZ.
Step 28: trans-Hexadec-2-enoyl-[acp] <=> Hexadecanoyl-[acp]. Hexadecanoyl-[acp] + NAD+ <=> trans-Hexadec-2-enoyl-[acp] + NADH + H+ (R04969, EC 1.3.1.9). Catalysed by enoyl-[acyl-carrier protein] reductase / trans-2-enoyl-CoA reductase (NAD+): ISX51_13215, ISX51_19035.

## beta-Oxidation (module M00087, complete in this genome)
Step 1: Palmitoyl-CoA <=> trans-Hexadec-2-enoyl-CoA. Palmitoyl-CoA + FAD <=> trans-Hexadec-2-enoyl-CoA + FADH2 (R01279, EC 1.3.99.-). Catalysed by acyl-CoA dehydrogenase: fadE (ISX51_05290), ISX51_13210.
Step 2: trans-Hexadec-2-enoyl-CoA <=> (S)-3-Hydroxyhexadecanoyl-CoA. (S)-3-Hydroxyhexadecanoyl-CoA <=> trans-Hexadec-2-enoyl-CoA + H2O (R04738, EC 4.2.1.17). Catalysed by 3-hydroxyacyl-CoA dehydrogenase / enoyl-CoA hydratase / 3-hydroxybutyryl-CoA epimerase: fadJ (ISX51_11375); 3-hydroxyacyl-CoA dehydrogenase / enoyl-CoA hydratase / 3-hydroxybutyryl-CoA epimerase / enoyl-CoA isomerase: fadB (ISX51_01320).
Step 3: (S)-3-Hydroxyhexadecanoyl-CoA <=> 3-Oxopalmitoyl-CoA. (S)-3-Hydroxyhexadecanoyl-CoA + NAD+ <=> 3-Oxopalmitoyl-CoA + NADH + H+ (R04737, EC 1.1.1.35). Catalysed by 3-hydroxyacyl-CoA dehydrogenase / enoyl-CoA hydratase / 3-hydroxybutyryl-CoA epimerase: fadJ; 3-hydroxyacyl-CoA dehydrogenase / enoyl-CoA hydratase / 3-hydroxybutyryl-CoA epimerase / enoyl-CoA isomerase: fadB.
Step 4: 3-Oxopalmitoyl-CoA <=> Tetradecanoyl-CoA + Acetyl-CoA. Tetradecanoyl-CoA + Acetyl-CoA <=> CoA + 3-Oxopalmitoyl-CoA (R03991, EC 2.3.1.16). Catalysed by acetyl-CoA acyltransferase: fadA (ISX51_01325), fadI (ISX51_11370).
Step 5: Tetradecanoyl-CoA <=> trans-Tetradec-2-enoyl-CoA. Tetradecanoyl-CoA + FAD <=> trans-Tetradec-2-enoyl-CoA + FADH2 (R03990, EC 1.3.99.-). Catalysed by acyl-CoA dehydrogenase: fadE, ISX51_13210.
Step 6: trans-Tetradec-2-enoyl-CoA <=> (S)-3-Hydroxytetradecanoyl-CoA. (S)-3-Hydroxytetradecanoyl-CoA <=> trans-Tetradec-2-enoyl-CoA + H2O (R04740, EC 4.2.1.17). Catalysed by 3-hydroxyacyl-CoA dehydrogenase / enoyl-CoA hydratase / 3-hydroxybutyryl-CoA epimerase: fadJ; 3-hydroxyacyl-CoA dehydrogenase / enoyl-CoA hydratase / 3-hydroxybutyryl-CoA epimerase / enoyl-CoA isomerase: fadB.
Step 7: (S)-3-Hydroxytetradecanoyl-CoA <=> 3-Oxotetradecanoyl-CoA. (S)-3-Hydroxytetradecanoyl-CoA + NAD+ <=> 3-Oxotetradecanoyl-CoA + NADH (R04739, EC 1.1.1.35). Catalysed by 3-hydroxyacyl-CoA dehydrogenase / enoyl-CoA hydratase / 3-hydroxybutyryl-CoA epimerase: fadJ; 3-hydroxyacyl-CoA dehydrogenase / enoyl-CoA hydratase / 3-hydroxybutyryl-CoA epimerase / enoyl-CoA isomerase: fadB.
Step 8: 3-Oxotetradecanoyl-CoA <=> Lauroyl-CoA + Acetyl-CoA. Lauroyl-CoA + Acetyl-CoA <=> CoA + 3-Oxotetradecanoyl-CoA (R03858, EC 2.3.1.16). Catalysed by acetyl-CoA acyltransferase: fadA, fadI.
Step 9: Lauroyl-CoA <=> 2-trans-Dodecenoyl-CoA. Lauroyl-CoA + FAD <=> 2-trans-Dodecenoyl-CoA + FADH2 (R03857, EC 1.3.99.-). Catalysed by acyl-CoA dehydrogenase: fadE, ISX51_13210.
Step 10: 2-trans-Dodecenoyl-CoA <=> (S)-3-Hydroxydodecanoyl-CoA. (S)-3-Hydroxydodecanoyl-CoA <=> 2-trans-Dodecenoyl-CoA + H2O (R04170, EC 4.2.1.17). Catalysed by 3-hydroxyacyl-CoA dehydrogenase / enoyl-CoA hydratase / 3-hydroxybutyryl-CoA epimerase: fadJ; 3-hydroxyacyl-CoA dehydrogenase / enoyl-CoA hydratase / 3-hydroxybutyryl-CoA epimerase / enoyl-CoA isomerase: fadB.
Step 11: (S)-3-Hydroxydodecanoyl-CoA <=> 3-Oxododecanoyl-CoA. (S)-3-Hydroxydodecanoyl-CoA + NAD+ <=> 3-Oxododecanoyl-CoA + NADH + H+ (R04741, EC 1.1.1.35). Catalysed by 3-hydroxyacyl-CoA dehydrogenase / enoyl-CoA hydratase / 3-hydroxybutyryl-CoA epimerase: fadJ; 3-hydroxyacyl-CoA dehydrogenase / enoyl-CoA hydratase / 3-hydroxybutyryl-CoA epimerase / enoyl-CoA isomerase: fadB.
Step 12: 3-Oxododecanoyl-CoA <=> Decanoyl-CoA + Acetyl-CoA. Decanoyl-CoA + Acetyl-CoA <=> CoA + 3-Oxododecanoyl-CoA (R04742, EC 2.3.1.16). Catalysed by acetyl-CoA acyltransferase: fadA, fadI.
Step 13: Decanoyl-CoA <=> trans-Dec-2-enoyl-CoA. Decanoyl-CoA + FAD <=> trans-Dec-2-enoyl-CoA + FADH2 (R04754, EC 1.3.99.-). Catalysed by acyl-CoA dehydrogenase: fadE, ISX51_13210.
Step 14: trans-Dec-2-enoyl-CoA <=> (S)-Hydroxydecanoyl-CoA. (S)-Hydroxydecanoyl-CoA <=> trans-Dec-2-enoyl-CoA + H2O (R04744, EC 4.2.1.17). Catalysed by 3-hydroxyacyl-CoA dehydrogenase / enoyl-CoA hydratase / 3-hydroxybutyryl-CoA epimerase: fadJ; 3-hydroxyacyl-CoA dehydrogenase / enoyl-CoA hydratase / 3-hydroxybutyryl-CoA epimerase / enoyl-CoA isomerase: fadB.
Step 15: (S)-Hydroxydecanoyl-CoA <=> 3-Oxodecanoyl-CoA. Reaction R04743. No gene is listed for this step.
Step 16: 3-Oxodecanoyl-CoA <=> Octanoyl-CoA + Acetyl-CoA. Octanoyl-CoA + Acetyl-CoA <=> CoA + 3-Oxodecanoyl-CoA (R03778, EC 2.3.1.16). Catalysed by acetyl-CoA acyltransferase: fadA, fadI.
Step 17: Octanoyl-CoA <=> trans-Oct-2-enoyl-CoA. Octanoyl-CoA + FAD <=> trans-Oct-2-enoyl-CoA + FADH2 (R03777, EC 1.3.99.-). Catalysed by acyl-CoA dehydrogenase: fadE, ISX51_13210.
Step 18: trans-Oct-2-enoyl-CoA <=> (S)-3-Hydroxyoctanoyl-CoA. (S)-3-Hydroxyoctanoyl-CoA <=> trans-Oct-2-enoyl-CoA + H2O (R04746, EC 4.2.1.17). Catalysed by 3-hydroxyacyl-CoA dehydrogenase / enoyl-CoA hydratase / 3-hydroxybutyryl-CoA epimerase: fadJ; 3-hydroxyacyl-CoA dehydrogenase / enoyl-CoA hydratase / 3-hydroxybutyryl-CoA epimerase / enoyl-CoA isomerase: fadB.
Step 19: (S)-3-Hydroxyoctanoyl-CoA <=> 3-Oxooctanoyl-CoA. (S)-3-Hydroxyoctanoyl-CoA + NAD+ <=> 3-Oxooctanoyl-CoA + NADH + H+ (R04745, EC 1.1.1.35). Catalysed by 3-hydroxyacyl-CoA dehydrogenase / enoyl-CoA hydratase / 3-hydroxybutyryl-CoA epimerase: fadJ; 3-hydroxyacyl-CoA dehydrogenase / enoyl-CoA hydratase / 3-hydroxybutyryl-CoA epimerase / enoyl-CoA isomerase: fadB.
Step 20: 3-Oxooctanoyl-CoA <=> Hexanoyl-CoA + Acetyl-CoA. Hexanoyl-CoA + Acetyl-CoA <=> CoA + 3-Oxooctanoyl-CoA (R04747, EC 2.3.1.16). Catalysed by acetyl-CoA acyltransferase: fadA, fadI.
Step 21: Hexanoyl-CoA <=> trans-Hex-2-enoyl-CoA. Hexanoyl-CoA + FAD <=> trans-Hex-2-enoyl-CoA + FADH2 (R04751, EC 1.3.99.-). Catalysed by acyl-CoA dehydrogenase: fadE, ISX51_13210.
Step 22: trans-Hex-2-enoyl-CoA <=> (S)-Hydroxyhexanoyl-CoA. (S)-Hydroxyhexanoyl-CoA <=> trans-Hex-2-enoyl-CoA + H2O (R04749, EC 4.2.1.17). Catalysed by 3-hydroxyacyl-CoA dehydrogenase / enoyl-CoA hydratase / 3-hydroxybutyryl-CoA epimerase: fadJ; 3-hydroxyacyl-CoA dehydrogenase / enoyl-CoA hydratase / 3-hydroxybutyryl-CoA epimerase / enoyl-CoA isomerase: fadB.
Step 23: (S)-Hydroxyhexanoyl-CoA <=> 3-Oxohexanoyl-CoA. (S)-Hydroxyhexanoyl-CoA + NAD+ <=> 3-Oxohexanoyl-CoA + NADH + H+ (R04748, EC 1.1.1.35). Catalysed by 3-hydroxyacyl-CoA dehydrogenase / enoyl-CoA hydratase / 3-hydroxybutyryl-CoA epimerase: fadJ; 3-hydroxyacyl-CoA dehydrogenase / enoyl-CoA hydratase / 3-hydroxybutyryl-CoA epimerase / enoyl-CoA isomerase: fadB.
Step 24: 3-Oxohexanoyl-CoA <=> Butanoyl-CoA + Acetyl-CoA. Acetyl-CoA + Butanoyl-CoA <=> CoA + 3-Oxohexanoyl-CoA (R01177, EC 2.3.1.16, 2.3.1.9). Catalysed by acetyl-CoA C-acetyltransferase: ISX51_18185; acetyl-CoA acyltransferase: fadA, fadI.
Step 25: Butanoyl-CoA <=> Crotonoyl-CoA. Butanoyl-CoA + FAD <=> FADH2 + Crotonoyl-CoA (R01175, EC 1.3.99.-). Catalysed by acyl-CoA dehydrogenase: fadE, ISX51_13210.
Step 26: Crotonoyl-CoA <=> (S)-3-Hydroxybutanoyl-CoA. (S)-3-Hydroxybutanoyl-CoA <=> Crotonoyl-CoA + H2O (R03026, EC 4.2.1.17). Catalysed by 3-hydroxyacyl-CoA dehydrogenase / enoyl-CoA hydratase / 3-hydroxybutyryl-CoA epimerase: fadJ; 3-hydroxyacyl-CoA dehydrogenase / enoyl-CoA hydratase / 3-hydroxybutyryl-CoA epimerase / enoyl-CoA isomerase: fadB.
Step 27: (S)-3-Hydroxybutanoyl-CoA <=> Acetoacetyl-CoA. (S)-3-Hydroxybutanoyl-CoA + NAD+ <=> Acetoacetyl-CoA + NADH + H+ (R01975, EC 1.1.1.35). Catalysed by 3-hydroxyacyl-CoA dehydrogenase / enoyl-CoA hydratase / 3-hydroxybutyryl-CoA epimerase: fadJ; 3-hydroxyacyl-CoA dehydrogenase / enoyl-CoA hydratase / 3-hydroxybutyryl-CoA epimerase / enoyl-CoA isomerase: fadB.
Step 28: Acetoacetyl-CoA <=> Acetyl-CoA. 2 Acetyl-CoA <=> CoA + Acetoacetyl-CoA (R00238, EC 2.3.1.16, 2.3.1.9). Catalysed by acetyl-CoA C-acetyltransferase: ISX51_18185; acetyl-CoA acyltransferase: fadA, fadI.

## Tetrahydrofolate biosynthesis, GTP => THF (module M00126, complete in this genome)
Step 1: GTP <=> Formamidopyrimidine nucleoside triphosphate. GTP + H2O <=> Formamidopyrimidine nucleoside triphosphate (R00428, EC 3.5.4.16). Catalysed by GTP cyclohydrolase IA: folE (ISX51_13660), folE (ISX51_17695).
Step 2: Formamidopyrimidine nucleoside triphosphate <=> 2,5-Diaminopyrimidine nucleoside triphosphate. Formamidopyrimidine nucleoside triphosphate + H2O <=> 2,5-Diaminopyrimidine nucleoside triphosphate + Formate (R05046, EC 3.5.4.16). Catalysed by GTP cyclohydrolase IA: folE.
Step 3: 2,5-Diaminopyrimidine nucleoside triphosphate <=> 2,5-Diamino-6-(5'-triphosphoryl-3',4'-trihydroxy-2'-oxopentyl)-amino-4-oxopyrimidine (R05048, EC 3.5.4.16). Catalysed by GTP cyclohydrolase IA: folE.
Step 4: 2,5-Diamino-6-(5'-triphosphoryl-3',4'-trihydroxy-2'-oxopentyl)-amino-4-oxopyrimidine <=> 7,8-Dihydroneopterin 3'-triphosphate. 7,8-Dihydroneopterin 3'-triphosphate + H2O <=> 2,5-Diamino-6-(5'-triphosphoryl-3',4'-trihydroxy-2'-oxopentyl)-amino-4-oxopyrimidine (R04639, EC 3.5.4.16). Catalysed by GTP cyclohydrolase IA: folE.
Step 5: 7,8-Dihydroneopterin 3'-triphosphate <=> Dihydroneopterin phosphate. 7,8-Dihydroneopterin 3'-triphosphate + H2O <=> Dihydroneopterin phosphate + Diphosphate (R04638, EC 3.6.1.67). Catalysed by dihydroneopterin triphosphate diphosphatase: ISX51_21075.
Step 6: Dihydroneopterin phosphate <=> 7,8-Dihydroneopterin. Reaction R04621. No gene is listed for this step.
Alternative to steps 5-6: 7,8-Dihydroneopterin 3'-triphosphate <=> 7,8-Dihydroneopterin. 7,8-Dihydroneopterin 3'-triphosphate + 3 H2O <=> 7,8-Dihydroneopterin + 3 Orthophosphate (R04620, EC 3.1.3.1). Catalysed by alkaline phosphatase: ISX51_05990.
Step 7: 7,8-Dihydroneopterin <=> 6-(Hydroxymethyl)-7,8-dihydropterin. 7,8-Dihydroneopterin <=> Glycolaldehyde + 6-(Hydroxymethyl)-7,8-dihydropterin (R03504, EC 4.1.2.25). Catalysed by 7,8-dihydroneopterin aldolase/epimerase/oxygenase: folB (ISX51_09075).
Step 8: 6-(Hydroxymethyl)-7,8-dihydropterin <=> 6-Hydroxymethyl-7,8-dihydropterin diphosphate. ATP + 6-(Hydroxymethyl)-7,8-dihydropterin <=> AMP + 6-Hydroxymethyl-7,8-dihydropterin diphosphate (R03503, EC 2.7.6.3). Catalysed by 2-amino-4-hydroxy-6-hydroxymethyldihydropteridine diphosphokinase: folK (ISX51_04145), folK (ISX51_09080), folK (ISX51_13670).
Step 9: From the product of step 7: 6-(Hydroxymethyl)-7,8-dihydropterin <=> Dihydropteroate. 6-(Hydroxymethyl)-7,8-dihydropterin + 4-Aminobenzoate <=> Dihydropteroate + H2O (R03066, EC 2.5.1.15). Catalysed by dihydropteroate synthase: folP (ISX51_04350).
Step 10: From the product of step 8: 6-Hydroxymethyl-7,8-dihydropterin diphosphate <=> Dihydropteroate. 6-Hydroxymethyl-7,8-dihydropterin diphosphate + 4-Aminobenzoate <=> Diphosphate + Dihydropteroate (R03067, EC 2.5.1.15). Catalysed by dihydropteroate synthase: folP.
Step 11: Dihydropteroate <=> Dihydrofolate. ATP + Dihydropteroate + L-Glutamate <=> ADP + Orthophosphate + Dihydrofolate (R02237, EC 6.3.2.12, 6.3.2.17). Catalysed by dihydrofolate synthase / folylpolyglutamate synthase: folC (ISX51_05915).
Step 12: Dihydrofolate <=> Tetrahydrofolate. Tetrahydrofolate + NAD+ <=> Dihydrofolate + NADH + H+ (R00936, EC 1.5.1.3). Catalysed by dihydrofolate reductase: folA (ISX51_08890); dihydromonapterin reductase / dihydrofolate reductase: folM (ISX51_13655); dihydrofolate reductase (trimethoprim resistance protein): dfrA (ISX51_14685). Alternatively: Tetrahydrofolate + NADP+ <=> Dihydrofolate + NADPH + H+ (R00939, EC 1.5.1.3). Catalysed by dihydrofolate reductase: folA; dihydromonapterin reductase / dihydrofolate reductase: folM; dihydrofolate reductase (trimethoprim resistance protein): dfrA.

## De novo purine biosynthesis, PRPP + glutamine => IMP (module M00048, complete in this genome)
Step 1: 5-Phospho-alpha-D-ribose 1-diphosphate + L-Glutamine <=> 5-Phosphoribosylamine. 5-Phosphoribosylamine + Diphosphate + L-Glutamate <=> L-Glutamine + 5-Phospho-alpha-D-ribose 1-diphosphate + H2O (R01072, EC 2.4.2.14). Catalysed by amidophosphoribosyltransferase: purF (ISX51_05930).
Step 2: 5-Phosphoribosylamine <=> 5'-Phosphoribosylglycinamide. ATP + 5-Phosphoribosylamine + Glycine <=> ADP + Orthophosphate + 5'-Phosphoribosylglycinamide (R04144, EC 6.3.4.13). Catalysed by phosphoribosylamine---glycine ligase: purD (ISX51_02985).
Step 3: 5'-Phosphoribosylglycinamide <=> 5'-Phosphoribosyl-N-formylglycinamide. 10-Formyltetrahydrofolate + 5'-Phosphoribosylglycinamide <=> Tetrahydrofolate + 5'-Phosphoribosyl-N-formylglycinamide (R04325, EC 2.1.2.2). Catalysed by phosphoribosylglycinamide formyltransferase 1: purN (ISX51_05305). Alternatively: Formate + ATP + 5'-Phosphoribosylglycinamide <=> ADP + Orthophosphate + 5'-Phosphoribosyl-N-formylglycinamide (R06974, EC 6.3.1.21). Catalysed by phosphoribosylglycinamide formyltransferase 2: purT (ISX51_13965).
Step 4: 5'-Phosphoribosyl-N-formylglycinamide <=> 2-(Formamido)-N1-(5'-phosphoribosyl)acetamidine. ATP + 5'-Phosphoribosyl-N-formylglycinamide + L-Glutamine + H2O <=> ADP + Orthophosphate + 2-(Formamido)-N1-(5'-phosphoribosyl)acetamidine + L-Glutamate (R04463, EC 6.3.5.3). Catalysed by phosphoribosylformylglycinamidine synthase: purL (ISX51_10360).
Step 5: 2-(Formamido)-N1-(5'-phosphoribosyl)acetamidine <=> Aminoimidazole ribotide. ATP + 2-(Formamido)-N1-(5'-phosphoribosyl)acetamidine <=> ADP + Orthophosphate + Aminoimidazole ribotide (R04208, EC 6.3.3.1). Catalysed by phosphoribosylformylglycinamidine cyclo-ligase: purM (ISX51_05310).
Step 6: Aminoimidazole ribotide <=> 5-Carboxyamino-1-(5-phospho-D-ribosyl)imidazole. ATP + Aminoimidazole ribotide + HCO3- <=> ADP + Orthophosphate + 5-Carboxyamino-1-(5-phospho-D-ribosyl)imidazole (R07404, EC 6.3.4.18). Catalysed by 5-(carboxyamino)imidazole ribonucleotide synthase: ISX51_01655.
Step 7: 5-Carboxyamino-1-(5-phospho-D-ribosyl)imidazole <=> 1-(5-Phospho-D-ribosyl)-5-amino-4-imidazolecarboxylate (R07405, EC 5.4.99.18). Catalysed by 5-(carboxyamino)imidazole ribonucleotide mutase: purE (ISX51_01660).
Step 8: 1-(5-Phospho-D-ribosyl)-5-amino-4-imidazolecarboxylate <=> 1-(5'-Phosphoribosyl)-5-amino-4-(N-succinocarboxamide)-imidazole. ATP + 1-(5-Phospho-D-ribosyl)-5-amino-4-imidazolecarboxylate + L-Aspartate <=> ADP + Orthophosphate + 1-(5'-Phosphoribosyl)-5-amino-4-(N-succinocarboxamide)-imidazole (R04591, EC 6.3.2.6). Catalysed by phosphoribosylaminoimidazole-succinocarboxamide synthase: ISX51_07665.
Step 9: 1-(5'-Phosphoribosyl)-5-amino-4-(N-succinocarboxamide)-imidazole <=> 1-(5'-Phosphoribosyl)-5-amino-4-imidazolecarboxamide. 1-(5'-Phosphoribosyl)-5-amino-4-(N-succinocarboxamide)-imidazole <=> Fumarate + 1-(5'-Phosphoribosyl)-5-amino-4-imidazolecarboxamide (R04559, EC 4.3.2.2). Catalysed by adenylosuccinate lyase: purB (ISX51_12525).
Step 10: 1-(5'-Phosphoribosyl)-5-amino-4-imidazolecarboxamide <=> 1-(5'-Phosphoribosyl)-5-formamido-4-imidazolecarboxamide. 10-Formyltetrahydrofolate + 1-(5'-Phosphoribosyl)-5-amino-4-imidazolecarboxamide <=> Tetrahydrofolate + 1-(5'-Phosphoribosyl)-5-formamido-4-imidazolecarboxamide (R04560, EC 2.1.2.3). Catalysed by phosphoribosylaminoimidazolecarboxamide formyltransferase / IMP cyclohydrolase: purH (ISX51_02980).
Step 11: 1-(5'-Phosphoribosyl)-5-formamido-4-imidazolecarboxamide <=> IMP. IMP + H2O <=> 1-(5'-Phosphoribosyl)-5-formamido-4-imidazolecarboxamide (R01127, EC 3.5.4.10). Catalysed by phosphoribosylaminoimidazolecarboxamide formyltransferase / IMP cyclohydrolase: purH.

## Pentose phosphate pathway (Pentose phosphate cycle) (module M00004, complete in this genome)
Step 1: beta-D-Glucose 6-phosphate <=> D-Glucono-1,5-lactone 6-phosphate. beta-D-Glucose 6-phosphate + NADP+ <=> D-Glucono-1,5-lactone 6-phosphate + NADPH + H+ (R02736, EC 1.1.1.363, 1.1.1.49). Catalysed by glucose-6-phosphate 1-dehydrogenase: zwf (ISX51_08360). Alternatively: beta-D-Glucose 6-phosphate + NAD+ <=> D-Glucono-1,5-lactone 6-phosphate + NADH + H+ (R10907, EC 1.1.1.363). Catalysed by glucose-6-phosphate 1-dehydrogenase: zwf.
Step 2: D-Glucono-1,5-lactone 6-phosphate <=> 6-Phospho-D-gluconate. D-Glucono-1,5-lactone 6-phosphate + H2O <=> 6-Phospho-D-gluconate (R02035, EC 3.1.1.31). Catalysed by 6-phosphogluconolactonase: pgl (ISX51_08365).
Step 3: 6-Phospho-D-gluconate <=> D-Ribulose 5-phosphate. 6-Phospho-D-gluconate + NADP+ <=> D-Ribulose 5-phosphate + CO2 + NADPH + H+ (R01528, EC 1.1.1.44). Catalysed by 6-phosphogluconate dehydrogenase: gnd (ISX51_08370). Alternatively: 6-Phospho-D-gluconate + NAD+ <=> D-Ribulose 5-phosphate + CO2 + NADH + H+ (R10221, EC 1.1.1.343). Catalysed by 6-phosphogluconate dehydrogenase: gnd.
Step 4: D-Ribulose 5-phosphate <=> D-Xylulose 5-phosphate (R01529, EC 5.1.3.1). Catalysed by ribulose-phosphate 3-epimerase: rpe (ISX51_02575), rpe (ISX51_21885).
Step 5: From the product of step 3: D-Ribulose 5-phosphate <=> D-Ribose 5-phosphate. D-Ribose 5-phosphate <=> D-Ribulose 5-phosphate (R01056, EC 5.3.1.6). Catalysed by ribose 5-phosphate isomerase A: rpiA (ISX51_03670).
Step 6: D-Ribose 5-phosphate + D-Xylulose 5-phosphate <=> Sedoheptulose 7-phosphate + D-Glyceraldehyde 3-phosphate. Sedoheptulose 7-phosphate + D-Glyceraldehyde 3-phosphate <=> D-Ribose 5-phosphate + D-Xylulose 5-phosphate (R01641, EC 2.2.1.1). Catalysed by transketolase: tkt (ISX51_03615), tkt (ISX51_17640).
Step 7: Sedoheptulose 7-phosphate + D-Glyceraldehyde 3-phosphate <=> D-Erythrose 4-phosphate + D-Fructose 6-phosphate (R08575, EC 2.2.1.2). Catalysed by transaldolase: tal (ISX51_17645).
Step 8: D-Erythrose 4-phosphate + D-Xylulose 5-phosphate <=> D-Fructose 6-phosphate + D-Glyceraldehyde 3-phosphate. D-Fructose 6-phosphate + D-Glyceraldehyde 3-phosphate <=> D-Erythrose 4-phosphate + D-Xylulose 5-phosphate (R01067, EC 2.2.1.1). Catalysed by transketolase: tkt.
Step 9: D-Fructose 6-phosphate <=> alpha-D-Glucose 6-phosphate. alpha-D-Glucose 6-phosphate <=> D-Fructose 6-phosphate (R13199, EC 5.3.1.9). Catalysed by glucose-6-phosphate isomerase: pgi (ISX51_00055).
Step 10: alpha-D-Glucose 6-phosphate <=> beta-D-Glucose 6-phosphate (R02739, EC 5.1.3.15, 5.3.1.9). Catalysed by glucose-6-phosphate 1-epimerase: ISX51_06020; glucose-6-phosphate isomerase: pgi.

## Citrate cycle (TCA cycle, Krebs cycle) (module M00009, complete in this genome)
Step 1: Acetyl-CoA + Oxaloacetate <=> Citrate. Citrate + CoA <=> Acetyl-CoA + H2O + Oxaloacetate (R00351, EC 2.3.3.1, 2.3.3.5). Catalysed by citrate synthase: ISX51_05660; 2-methylcitrate synthase: prpC (ISX51_08545).
Step 2: Citrate <=> Isocitrate. Citrate <=> cis-Aconitate + H2O (R01325, EC 4.2.1.3). Catalysed by aconitate hydratase 2 / 2-methylisocitrate dehydratase: acnB (ISX51_04185). Then: Isocitrate <=> cis-Aconitate + H2O (R01900, EC 4.2.1.3). Catalysed by aconitate hydratase 2 / 2-methylisocitrate dehydratase: acnB. Alternatively: Citrate <=> Isocitrate (R01324, EC 4.2.1.3). Catalysed by aconitate hydratase 2 / 2-methylisocitrate dehydratase: acnB.
Step 3: Isocitrate <=> 2-Oxoglutarate. Isocitrate + NADP+ <=> Oxalosuccinate + NADPH + H+ (R01899, EC 1.1.1.42). Catalysed by isocitrate dehydrogenase: ISX51_06725. Then: Oxalosuccinate <=> 2-Oxoglutarate + CO2 (R00268, EC 1.1.1.42). Catalysed by isocitrate dehydrogenase: ISX51_06725. Alternatively: Isocitrate + NADP+ <=> 2-Oxoglutarate + CO2 + NADPH + H+ (R00267, EC 1.1.1.42). Catalysed by isocitrate dehydrogenase: ISX51_06725.
Step 4: 2-Oxoglutarate + Enzyme N6-(lipoyl)lysine => [Dihydrolipoyllysine-residue succinyltransferase] S-succinyldihydrolipoyllysine. 2-Oxoglutarate + Thiamin diphosphate <=> 3-Carboxy-1-hydroxypropyl-ThPP + CO2 (R00621, EC 1.2.4.2). Catalysed by 2-oxoglutarate dehydrogenase E1 component: sucA (ISX51_05685). Then: 3-Carboxy-1-hydroxypropyl-ThPP + Enzyme N6-(lipoyl)lysine <=> [Dihydrolipoyllysine-residue succinyltransferase] S-succinyldihydrolipoyllysine + Thiamin diphosphate (R03316, EC 1.2.4.2). Catalysed by 2-oxoglutarate dehydrogenase E1 component: sucA. Alternatively: 2-Oxoglutarate + Enzyme N6-(lipoyl)lysine <=> [Dihydrolipoyllysine-residue succinyltransferase] S-succinyldihydrolipoyllysine + CO2 (R01700, EC 1.2.4.2). Catalysed by 2-oxoglutarate dehydrogenase E1 component: sucA.
Step 5: [Dihydrolipoyllysine-residue succinyltransferase] S-succinyldihydrolipoyllysine => Succinyl-CoA + Enzyme N6-(dihydrolipoyl)lysine. Succinyl-CoA + Enzyme N6-(dihydrolipoyl)lysine <=> CoA + [Dihydrolipoyllysine-residue succinyltransferase] S-succinyldihydrolipoyllysine (R02570, EC 2.3.1.61). Catalysed by 2-oxoglutarate dehydrogenase E2 component (dihydrolipoamide succinyltransferase): odhB (ISX51_05690).
Step 6: Enzyme N6-(dihydrolipoyl)lysine <=> Enzyme N6-(lipoyl)lysine. Enzyme N6-(dihydrolipoyl)lysine + NAD+ <=> Enzyme N6-(lipoyl)lysine + NADH + H+ (R07618, EC 1.8.1.4). Catalysed by dihydrolipoyl dehydrogenase: ISX51_02645, lpdA (ISX51_04100).
Step 7: Succinyl-CoA <=> Succinate. ATP + Succinate + CoA <=> ADP + Orthophosphate + Succinyl-CoA (R00405, EC 6.2.1.5). Catalysed by succinyl-CoA synthetase alpha subunit: sucD (ISX51_05700); succinyl-CoA synthetase beta subunit: sucC (ISX51_05695).
Step 8: Succinate <=> Fumarate. Quinone + Succinate <=> Hydroquinone + Fumarate (R02164, EC 1.3.5.1). Catalysed by succinate dehydrogenase flavoprotein subunit: sdhA (ISX51_05675); succinate dehydrogenase iron-sulfur subunit: ISX51_05680; succinate dehydrogenase cytochrome b subunit: sdhC (ISX51_05665); succinate dehydrogenase membrane anchor subunit: sdhD (ISX51_05670); succinate dehydrogenase flavoprotein subunit: frdA (ISX51_00285); succinate dehydrogenase iron-sulfur subunit: ISX51_00290; succinate dehydrogenase subunit C: frdC (ISX51_00295); succinate dehydrogenase subunit D: frdD (ISX51_00300).
Step 9: Fumarate <=> (S)-Malate. (S)-Malate <=> Fumarate + H2O (R01082, EC 4.2.1.2). Catalysed by fumarate hydratase, class I: ISX51_13415; fumarate hydratase, class II: ISX51_02915.
Step 10: (S)-Malate <=> Oxaloacetate. (S)-Malate + NAD+ <=> Oxaloacetate + NADH + H+ (R00342, EC 1.1.1.37). Catalysed by malate dehydrogenase: mdh (ISX51_08850).
